Methane metabolism in Mycobacterium vanbaalenii (strain DSM 7251 / PYR-1)
Subsystem of Path2Models BMID000000141442, a genome-scale metabolic model of Mycobacterium vanbaalenii (strain DSM 7251 / PYR-1). It holds 34 reactions and 90 genes.
The model assigns no subsystems; reactions are grouped by the KEGG pathway of their KEGG reaction, so a group may be only a fragment of its pathway. Arrows are two-way because the pipeline did not curate directions.

1. D-fructose-1,6-bisphosphate D-glyceraldehyde-3-phosphate-lyase (glycerone-phosphate-forming), EC 4.1.2.13
   D-fructofuranose 1,6-bisphosphate(4-) <=> D-glyceraldehyde 3-phosphate + glycerone phosphate  (intracellular)
   Genes: Mvan_0670 or Mvan_3341 or MetaCyc_GIWR_675_MONOMER or MetaCyc_GIWR_3365_MONOMER
   KEGG R01068, R01070

2. ATP:D-fructose-6-phosphate 1-phosphotransferase, EC 2.7.1.11
   H(+) + D-fructofuranose 1,6-bisphosphate(4-) + ADP <=> ATP + beta-D-fructofuranose 6-phosphate(2-)  (intracellular)
   Genes: Mvan_1394 or Mvan_2116 or Mvan_4105 or Mvan_4648 or MetaCyc_GIWR_2128_MONOMER
   KEGG R00756, R04779

3. D-Fructose-1,6-bisphosphate 1-phosphohydrolase, EC 3.1.3.11
   H2O + D-fructofuranose 1,6-bisphosphate(4-) <=> beta-D-fructofuranose 6-phosphate(2-) + phosphate  (intracellular)
   Genes: Mvan_4648 or Mvan_1394 or Mvan_2116 or Mvan_4105 or MetaCyc_GIWR_4688_MONOMER
   KEGG R00762, R04780

4. 3-Phosphoserine:2-oxoglutarate aminotransferase, EC 2.6.1.52
   2-oxoglutarate + O-phospho-L-serine <=> 3-phospho-hydroxypyruvate + L-glutamate  (intracellular)
   Genes: Mvan_5033 or MetaCyc_GIWR_5077_MONOMER
   KEGG R04173

5. 3-Phospho-D-glycerate:NAD+ 2-oxidoreductase, EC 1.1.1.95
   H(+) + NADH(2-) + 3-phospho-hydroxypyruvate <=> 3-phospho-D-glycerate + NAD(+)  (intracellular)
   Genes: Mvan_2128 or MetaCyc_GIWR_2140_MONOMER
   KEGG R01513

6. 2-Phospho-D-glycerate 2,3-phosphomutase, EC 5.4.2.1, 5.4.2.4
   3-phospho-D-glycerate <=> 2-phospho-D-glycerate  (intracellular)
   Genes: Mvan_0829 or Mvan_1788 or Mvan_3618 or Mvan_3924 or Mvan_5604 or Mvan_5661 or MetaCyc_GIWR_870_MONOMER or MetaCyc_GIWR_3507_MONOMER or MetaCyc_GIWR_3954_MONOMER or MetaCyc_GIWR_5403_MONOMER or MetaCyc_GIWR_5658_MONOMER or MetaCyc_GIWR_5718_MONOMER or MetaCyc_GIWR_834_MONOMER
   KEGG R01518

7. 2-phospho-D-glycerate hydro-lyase (phosphoenolpyruvate-forming), EC 4.2.1.11
   H2O + phosphoenolpyruvate <=> 2-phospho-D-glycerate  (intracellular)
   Genes: Mvan_4771 or MetaCyc_GIWR_4812_MONOMER
   KEGG R00658

8. (S)-malate:NAD+ oxidoreductase, EC 1.1.1.299, 1.1.1.37, 1.1.1.38
   H(+) + NADH(2-) + oxaloacetate <=> NAD(+) + (S)-malate  (intracellular)
   Genes: Mvan_3067 or MetaCyc_GIWR_3086_MONOMER
   KEGG R00342

9. Formate:NAD+ oxidoreductase, EC 1.2.1.2
   formate + NAD(+) <=> NADH(2-) + CO(2)  (intracellular)
   Genes: Mvan_3010 or MetaCyc_GIWR_3029_MONOMER or MetaCyc_GIWR_4062_MONOMER
   KEGG R00519

10. phosphate:oxaloacetate carboxy-lyase (adding phosphate;phosphoenolpyruvate-forming), EC 4.1.1.31
   H(+) + oxaloacetate + phosphate <=> CO(2) + H2O + phosphoenolpyruvate  (intracellular)
   Genes: Mvan_2707 or Mvan_0201
   KEGG R00345

11. carbon-monoxide,water:ferredoxin oxidoreductase, EC 1.2.7.4
   CO(2) + reduced ferredoxin <=> oxidized ferredoxin + H2O + carbon monoxide(1+)  (intracellular)
   Genes: Mvan_5183 or Mvan_5185 or Mvan_5186
   KEGG R07157

12. carbon monoxide dehydrogenase/acetyl-CoA synthase (CODH/ACS), EC 1.2.7.4, 1.2.99.2, 2.1.1.245, 2.3.1.-, 2.3.1.169
   H(+) + acetyl-CoA(4-) + 5,6,7,8-tetrahydromethanopterin(3-) <=> CoA + 5-methyl-5,6,7,8-tetrahydromethanopterin + carbon monoxide(1+)  (intracellular)
   Genes: Mvan_5183 or Mvan_5185 or Mvan_5186
   KEGG R09096

13. pyruvate:ferredoxin 2-oxidoreductase (CoA-acetylating), EC 1.2.7.-, 1.2.7.1
   H(+) + CO(2) + reduced ferredoxin + acetyl-CoA(4-) <=> CoA + oxidized ferredoxin + pyruvate  (intracellular)
   Genes: Mvan_0794 or Mvan_0911 or Mvan_0912 or Mvan_1408 or Mvan_1409 or Mvan_1410 or Mvan_1619 or Mvan_3752 or Mvan_4084 or Mvan_4085 or Mvan_4086 or Mvan_4109
   KEGG R01196

14. ATP:pyruvate,water phosphotransferase, EC 2.7.9.2
   H2O + pyruvate + ATP <=> 2 H(+) + AMP + phosphoenolpyruvate + phosphate  (intracellular)
   Genes: Mvan_1818 or Mvan_2632 or Mvan_4106 or Mvan_0632 or Mvan_2824 or MetaCyc_GIWR_4141_MONOMER or MetaCyc_GIWR_1828_MONOMER or MetaCyc_GIWR_2650_MONOMER
   KEGG R00199

15. formate:NADP+ oxidoreductase, EC 1.2.1.2, 1.2.1.43
   formate + NADP(+) <=> CO(2) + NADPH  (intracellular)
   Genes: Mvan_3010 or MetaCyc_GIWR_3517_MONOMER
   KEGG R00134

16. S-(hydroxymethyl)glutathione dehydrogenase, EC 1.-.-.-, 1.1.1.284
   H(+) + NADH(2-) + S-formylglutathionate(1-) <=> S-(hydroxymethyl)glutathione(1-) + NAD(+)  (intracellular)
   Genes: Mvan_0013 or Mvan_5164
   KEGG R06983

17. S-(hydroxymethyl)glutathione synthase, EC 4.4.1.22
   formaldehyde + glutathione <=> S-(hydroxymethyl)glutathione(1-)  (intracellular)
   KEGG R06982

18. methanol:NAD+ oxidoreductase, EC 1.1.1.244
   H(+) + NADH(2-) + formaldehyde <=> methanol + NAD(+)  (intracellular)
   Genes: Mvan_2984 or Mvan_3201 or Mvan_3208 or Mvan_5493
   KEGG R00605

19. Methanol:oxygen oxidereductase, EC 1.1.3.13
   hydrogen peroxide + formaldehyde <=> methanol + dioxygen  (intracellular)
   Genes: Mvan_2984 or Mvan_3201 or Mvan_3208 or Mvan_5493
   KEGG R00608

20. methanol:ferricytochrome-c oxidoreductase, EC 1.1.2.7
   2 H(+) + 2 ferrocytochrome c + formaldehyde <=> methanol + 2 ferricytochrome c  (intracellular)
   Genes: Mvan_2984 or Mvan_3201 or Mvan_3208 or Mvan_5493
   KEGG R01146

21. N,N,N-trimethylamine,NADPH:oxygen oxidoreductase (N-oxide-forming), EC 1.14.13.148, 1.14.13.8
   H2O + trimethylamine N-oxide + NADP(+) <=> trimethylamine + dioxygen + NADPH  (intracellular)
   Genes: Mvan_1201 or Mvan_1971
   KEGG R05623

22. NADH:trimethylamine-N-oxide oxidoreductase, EC 1.6.6.9
   H2O + trimethylamine + FAD <=> H(+) + FADH2 + trimethylamine N-oxide  (intracellular)
   Genes: Mvan_1201 or Mvan_1971
   KEGG R02560

23. L-glutamate:coenzyme F420-0 ligase (GDP-forming), EC 6.3.2.31
   H(+) + F420-0(2-) + GTP + L-glutamate <=> H(+) + coenzyme F420-1(3-) + GDP(2-) + phosphate  (intracellular)
   Genes: Mvan_1732
   KEGG R09399

24. L-glutamate:coenzyme F420-1 ligase (GDP-forming), EC 6.3.2.34
   H(+) + coenzyme F420-1(3-) + GTP + L-glutamate <=> H(+) + GDP(2-) + coenzyme gamma-F420-2(4-) + phosphate  (intracellular)
   Genes: Mvan_1732
   KEGG R09400

25. O-phospho-L-serine phosphohydrolase, EC 3.1.3.2, 3.1.3.26, 3.1.3.3, 3.1.3.8
   H2O + O-phospho-L-serine <=> L-serine + phosphate  (intracellular)
   Genes: Mvan_2083 or MetaCyc_GIWR_2095_MONOMER
   KEGG R00582

26. 5,10-Methylenetetrahydrofolate:glycine hydroxymethyltransferase, EC 2.1.2.1
   (6R)-5,10-methylenetetrahydrofolate + H2O + glycine <=> L-serine + (6S)-5,6,7,8-tetrahydrofolate  (intracellular)
   Genes: Mvan_4656 or Mvan_1202 or Mvan_3574 or MetaCyc_GIWR_4696_MONOMER
   KEGG R00945

27. 5,10-methylenetetrahydromethanopterin:glycine hydroxymethyltransferase, EC 2.1.2.-, 2.1.2.1
   H2O + glycine + 5,10-methylenetetrahydromethanopterin(3-) <=> L-serine + 5,6,7,8-tetrahydromethanopterin(3-)  (intracellular)
   Genes: Mvan_4656
   KEGG R09099

28. L-Serine:glyoxylate aminotransferase, EC 2.6.1.45
   L-serine + glyoxylate <=> glycine + 3-hydroxypyruvate  (intracellular)
   Genes: Mvan_4656
   KEGG R00588

29. acetyl-CoA:phosphate acetyltransferase, EC 2.3.1.8
   CoA + acetyl phosphate(2-) <=> acetyl-CoA(4-) + phosphate  (intracellular)
   Genes: Mvan_0700 or MetaCyc_GIWR_705_MONOMER
   KEGG R00230

30. Acetate:CoA ligase (AMP-forming), EC 6.2.1.1
   diphosphate(3-) + AMP + acetyl-CoA(4-) <=> CoA + acetate + ATP  (intracellular)
   Genes: Mvan_1407 or Mvan_1564 or Mvan_5425 or MetaCyc_GIWR_1416_MONOMER or MetaCyc_GIWR_5347_MONOMER or MetaCyc_GIWR_5475_MONOMER
   KEGG R00235

31. ATP:acetate phosphotransferase, EC 2.7.2.1, 2.7.2.15
   acetyl phosphate(2-) + ADP <=> acetate + ATP  (intracellular)
   Genes: Mvan_0701 or MetaCyc_GIWR_706_MONOMER
   KEGG R00315

32. (2S)-lactyl-2-diphospho-5'-guanosine:7,8-didemethyl-8-hydroxy-5-deazariboflavin lactylphosphotransferase, EC 2.7.8.28
   H(+) + GMP(3-) + F420-0(2-) <=> 7,8-didemethyl-8-hydroxy-5-deazariboflavin + L-lactyl-2-diphospho-5'-guanosine  (intracellular)
   Genes: Mvan_1733 or MetaCyc_GIWR_1742_MONOMER
   KEGG R09398

33. 4-hydroxyphenylpyruvate:5-amino-6-(D-ribitylamino)uracil 4-hydroxybenzyltransferase, EC 2.5.1.77
   3 H(+) + NH4(+) + 7,8-didemethyl-8-hydroxy-5-deazariboflavin + oxalate(2-) + 2 5'-deoxyadenosine + 2 L-methionine zwitterion <=> H(+) + 3-(4-hydroxyphenyl)pyruvate + 2 S-adenosyl-L-methionine + H2O + 5-amino-6-(D-ribitylamino)uracil  (intracellular)
   Genes: MetaCyc_GIWR_4573_MONOMER
   KEGG R09396

34. GTP:2-phospho-L-lactate guanylyltransferase, EC 2.7.7.68
   H(+) + (2S)-2-phospholactate + GTP <=> diphosphate(3-) + L-lactyl-2-diphospho-5'-guanosine  (intracellular)
   Genes: Mvan_2140 or MetaCyc_GIWR_2154_MONOMER
   KEGG R09397